One subsystem of lane122s000538_bin.1.p (franciscozorrilla/soil_auxo), a genome-scale metabolic model of an organism or community that the file does not name: 5 reactions and 6 genes.
The model file names no subsystems; reactions are grouped by the subsystem or pathway that their identifiers have in BiGG, VMH, KEGG or MetaCyc, so a group may be only a fragment of its pathway.

1. Methylglyoxal synthase, EC 4.2.3.3
   Dihydroxyacetone phosphate => Methylglyoxal + Phosphate  (cytosol)
   Genes: NODE_8_length_285182_cov_130_826969_160 (can also be spontaneous)

2. Aldose reductase (methylglyoxal), EC 1.1.1.-
   H+ + Methylglyoxal + NADPH => Acetol cytosol + NADP+  (cytosol)
   Genes: NODE_2_length_545538_cov_121_087421_34 or NODE_5_length_388654_cov_122_956783_112

3. L-Lactaldehyde:NADP+ 1-oxidoreductase, EC 1.1.1.283, 1.2.1.49
   H+ + Methylglyoxal + NADPH => L-Lactaldehyde + NADP+  (cytosol)
   Genes: NODE_4_length_420263_cov_110_435583_91

4. Lactoylglutathione lyase, EC 4.4.1.5
   Reduced glutathione + Methylglyoxal => (R)-S-Lactoylglutathione  (cytosol)
   Genes: NODE_4_length_420263_cov_110_435583_85

5. Hydroxyacylglutathione hydrolase, EC 3.1.2.6
   H2O + (R)-S-Lactoylglutathione => Reduced glutathione + H+ + D-Lactate  (cytosol)
   Genes: NODE_6_length_367413_cov_147_027620_125

Genes: NODE_2_length_545538_cov_121_087421_34, NODE_5_length_388654_cov_122_956783_112, NODE_6_length_367413_cov_147_027620_125, NODE_4_length_420263_cov_110_435583_91, NODE_4_length_420263_cov_110_435583_85, NODE_8_length_285182_cov_130_826969_160

Subsystem: Methylglyoxal Metabolism